Model Exported from COBRA Toolbox (emilpaulitz/PCM): Glyoxylate and dicarboxylate metabolism
Organism: an organism or community that the file does not name
12 reactions and 5 genes.

reaction | equation | compartment | EC | gene rule | PMID
hydrogen-peroxide:hydrogen-peroxide oxidoreductase | 2 Hydrogen peroxide + 0.448643 prot_standard => 2 H2O, water + O2, oxygen | chloroplast | 1.11.1.21, 1.11.1.6 | - | -
acetyl-CoA:oxaloacetate C-acetyltransferase (thioester-hydrolysing) | H2O, water + [FA0705] CoA 2:0 [Acetyl coenzyme A] + Oxaloacetate + 0.448643 prot_standard => H+, proton + Citrate + CoA | chloroplast | 2.3.3.1, 2.3.3.3, 2.3.3.5, 2.3.3.16 | - | -
L-glutamate:ferredoxin oxidoreductase (transaminating) | alpha-Ketoglutarate, 2-Oxoglutarate + Glutamine + 2 H+, proton + 2 Reduced ferredoxin + 0.300673 prot_G00424 => 2 Glutamate + 2 Oxidized ferredoxin | chloroplast | 1.4.7.1 | ATCol_0_2G45610 | -
L-glutamate:ferredoxin oxidoreductase (transaminating) | alpha-Ketoglutarate, 2-Oxoglutarate + Glutamine + 2 H+, proton + 2 Reduced ferredoxin + 0.298901 prot_G01482 => 2 Glutamate + 2 Oxidized ferredoxin | chloroplast | 1.4.7.1 | ATCol_0_5G12860 | -
L-glutamate:ferredoxin oxidoreductase (transaminating) | alpha-Ketoglutarate, 2-Oxoglutarate + Glutamine + 2 H+, proton + 2 Reduced ferredoxin + 0.409501 prot_G01324 => 2 Glutamate + 2 Oxidized ferredoxin | chloroplast | 1.4.7.1 | ATCol_0_5G51060 | -
citrate hydro-lyase (cis-aconitate-forming) | Citrate + 4.73255 prot_G00492 => H2O, water + cis-Aconitate | chloroplast | 4.2.1.3 | ATCol_0_2G19020 | -
10-formyltetrahydrofolate amidohydrolase | H2O, water + 10-Formyltetrahydrofolate + 0.448643 prot_standard => Formate + H+, proton + 5,6,7,8-Tetrahydrofolate | chloroplast | 3.5.1.10 | - | -
citrate hydro-lyase (cis-aconitate-forming) (reversible) | H2O, water + cis-Aconitate + 4.82356 prot_G00492 => Citrate | chloroplast | 4.2.1.3 | ATCol_0_2G19020 | -
isocitrate hydro-lyase (cis-aconitate-forming) (reversible) | H2O, water + cis-Aconitate + 4.82356 prot_G00492 => Isocitrate | chloroplast | 4.2.1.3 | ATCol_0_2G19020 | -
isocitrate hydro-lyase (cis-aconitate-forming) | Isocitrate + 22.8023 prot_G00492 => H2O, water + cis-Aconitate | chloroplast | 4.2.1.3 | ATCol_0_2G19020 | -
D-glycerate:NAD+ 2-oxidoreductase | NADH + Hydroxypyruvate + 0.448643 prot_standard => Glycerate + NAD+ | chloroplast | 1.1.1.26, 1.1.1.29, 1.1.1.81 | - | -
D-glycerate:NADP+ 2-oxidoreductase | NADPH + Hydroxypyruvate + 0.161457 prot_F4I907 => NADP+ + Glycerate | chloroplast | 1.1.1.79, 1.1.1.81 | At1g17650 | -